Phosphatidylethanolamine Biosynthesis PE(22:0/18:3(9Z,12Z,15Z)) (SMP0167027, PW168696)

Organism: Rattus norvegicus
Category: Metabolite Pathway / Metabolic
Propagated by homology from SMP0015645

Summary:
Phosphatidylethanolamines (PE) are a class of phospholipids that incorporate a phosphoric acid headgroup into a diacylglycerol backbone. They are the second most abundant phospholipid in eukaryotic cell membranes, and contrary to phosphatidylcholine, it is concentrated with phosphatidylserine in the cell membrane's inner leaflet. In Homo sapiens, there exist two phosphatidylethanolamine biosynthesis pathways. In the visualization, all enzymes that are dark green in colour are membrane-localized. The first pathway synthesizes phosphatidylethanolamine from ethanolamine via the Kennedy pathway. First, the cytosol-localized enzyme choline/ethanolamine kinase catalyzes the conversion of choline into phosphocholine. Second, choline-phosphate cytidylyltransferase, localized to the endoplasmic reticulum membrane, catalyzes the conversion of phosphocholine to CDP-choline. Last, choline/ethanolaminephosphotransferase catalyzes phosphatidylcholine biosynthesis from CDP-choline. It requires either magnesium or manganese ions as cofactors. Phosphatidylethanolamine is also synthesized from phosphatidylserine at the mitochondrial inner membrane by phosphatidylserine decarboxylase. Phosphatidylserine, itself, is synthesized using a base-exchange reaction with phosphatidylcholine. This reaction is catalyzed by phosphatidylserine synthase which is located in the endoplasmic reticulum membrane.

Proteins:
Choline/ethanolamine kinase; Choline-phosphate cytidylyltransferase B; PhosphatidylSerine SYnthase; Choline/EthanolaminePhosphoTransferase

Genes in the diagram:
Etnk2, Pcyt1b, Ptdss1, Pisd, Selenoi

Metabolites:
Adenosine diphosphate; Adenosine triphosphate; Carbon dioxide; CDP-ethanolamine; Choline; Cytidine monophosphate; Cytidine triphosphate; DG(22:0/18:3(9Z,12Z,15Z)/0:0); Ethanolamine; Hydrogen Ion; L-Serine; O-Phosphoethanolamine; PC(22:0/18:3(9Z,12Z,15Z)); PE(22:0/18:3(9Z,12Z,15Z)); Phosphatidylcholine; PS(22:0/18:3(9Z,12Z,15Z)); Pyrophosphate

Reactions among these elements:
1. Ethanolamine + Adenosine triphosphate => O-Phosphoethanolamine + Adenosine diphosphate + Hydrogen Ion; catalysed by Choline/ethanolamine kinase (Chka)
2. CDP-ethanolamine + DG(22:0/18:3(9Z,12Z,15Z)/0:0) => Cytidine monophosphate + PE(22:0/18:3(9Z,12Z,15Z)); catalysed by Choline/ethanolaminephosphotransferase
3. PC(22:0/18:3(9Z,12Z,15Z)) + L-Serine => Choline + PS(22:0/18:3(9Z,12Z,15Z)); catalysed by Phosphatidylserine synthase
4. PS(22:0/18:3(9Z,12Z,15Z)) => PE(22:0/18:3(9Z,12Z,15Z)) + Carbon dioxide; catalysed by Phosphatidylserine decarboxylase

References:
PMID 15057822, PMID 15632090, PMID 22673903